2420309.3 (emmamglass/PATHGENN): Vitamin B6 metabolism
Organism: Streptococcus sp. FDAARGOS_521
8 reactions and 5 genes.
The model file names no subsystems; reactions are grouped by the subsystem or pathway that their identifiers have in BiGG, VMH, KEGG or MetaCyc, so a group may be only a fragment of its pathway.
Gene identifiers with a prefix, such as sag:SAG0101, appear to be sequence matches in KEGG and can belong to other species.

- Pyridoxol + ATP <=> Pyridoxine phosphate + ADP + H+ in the cytosol. 2.7.1.35 (Plastidal) (EC 2.7.1.-), encoded by sag:SAG0101.
- PM + ATP <=> Pyridoxamine phosphate + ADP + H+ in the cytosol. 2.7.1.35 (Plastidal), encoded by sag:SAG0101.
- NADP + Pyridoxol <=> NADPH + H+ + Pyridoxal in the cytosol. PYRIDOXINE-4-DEHYDROGENASE-RXN (EC 1.1.1.65), encoded by lft:FG051_00385.
- Pyridoxal + ATP <=> Pyridoxal phosphate + ADP + H+ in the cytosol. Rxnbwi-11.D (EC 2.7.1.35), encoded by sag:SAG0101.
- 4-(Phosphonooxy)-threonine + H2O => 4-Hydroxy-L-threonine + Phosphate in the cytosol. O-Phospho-4-hydroxy-L-threonine phospho-lyase (adding water) (EC 4.2.3.1), encoded by sag:SAG0055.
- 4-(Phosphonooxy)-threonine + 2-Oxoglutarate <=> 2-Oxo-3-hydroxy-4-phosphobutanoate + L-Glutamate in the cytosol. O-Phospho-4-hydroxy-L-threonine:2-oxoglutarate aminotransferase (EC 2.6.1.52), encoded by sgc:A964_1477.
- NAD + 4-(Phosphonooxy)-threonine <=> 2-Amino-3-oxo-4-phosphonooxybutyrate + NADH + H+ in the cytosol. NAD-dependent threonine 4-phosphate dehydrogenase (EC 1.1.1.262), encoded by rhj:HZY79_12550.
- H+ + 2-Amino-3-oxo-4-phosphonooxybutyrate => 3-Amino-2-oxopropyl phosphate + CO2 in the cytosol. rxn05116, encoded by rhj:HZY79_12550.

Genes: sag:SAG0101, lft:FG051_00385, sag:SAG0055, sgc:A964_1477, rhj:HZY79_12550